. (ModelSEED/MicrobiomeNotebooks): Vitamin B6 metabolism
Organism: Alistipes putredinis DSM 17216
4 reactions and 5 genes.
The model file names no subsystems; reactions are grouped by the subsystem or pathway that their identifiers have in BiGG, VMH, KEGG or MetaCyc, so a group may be only a fragment of its pathway.

- 1-deoxy-D-xylulose5-phosphate + 3-Amino-2-oxopropyl phosphate => 2 H2O + Phosphate + H+ + Pyridoxine phosphate in the cytosol. pyridoxine 5'-phosphate synthase (EC 2.6.99.2), encoded by MDNHKG_10800.
- NAD + 4-(Phosphonooxy)-threonine <=> NADH + H+ + 2-Amino-3-oxo-4-phosphonooxybutyrate in the cytosol. NAD-dependent threonine 4-phosphate dehydrogenase (EC 1.1.1.262), encoded by MDNHKG_10735.
- NAD + 4-Phosphoerythronate <=> NADH + H+ + 2-Oxo-3-hydroxy-4-phosphobutanoate in the cytosol. 4-phospho-D-erythronate:NAD+ 2-oxidoreductase (EC 1.1.1.290), encoded by MDNHKG_01180 or MDNHKG_01180 or MDNHKG_06680.
- 2-Oxoglutarate + 4-(Phosphonooxy)-threonine <=> L-Glutamate + 2-Oxo-3-hydroxy-4-phosphobutanoate in the cytosol. O-Phospho-4-hydroxy-L-threonine:2-oxoglutarate aminotransferase (EC 2.6.1.52), encoded by MDNHKG_06675.